One subsystem of 355276.3 (emmamglass/PATHGENN), a genome-scale metabolic model of Leptospira borgpetersenii serovar Hardjo-bovis str. L550: 4 reactions and 4 genes.
The model file names no subsystems; reactions are grouped by the subsystem or pathway that their identifiers have in BiGG, VMH, KEGG or MetaCyc, so a group may be only a fragment of its pathway.
The model names genes by KEGG entries, such as pnp:IJ22_49070. These are probably homologs, not this organism's own genes.

1. rxn04448, EC 4.2.1.144
   AminoDHS → AHBA + H2O + H+  (cytosol)
   Genes: pnp:IJ22_49070

2. 1-deoxy-1-imino-D-erythrose 4-phosphate synthase, EC 2.2.1.1
   Aminofructose 6-phosphate + ribose-5-phosphate ⇌ Iminoerythrose 4-phosphate + Sedoheptulose7-phosphate  (cytosol)
   Genes: lbj:LBJ_1644 or lbj:LBJ_2615

3. carbamoyl-phosphate:ansamitocinoside-P-3 carbamoyltransferase, EC 2.1.3.-
   AGP-3 + Carbamoylphosphate ⇌ 4''-O-Carbamoyl ansamitocinoside P-3 + Phosphate  (cytosol)
   Genes: smal:SMALA_0860

4. carbamoyl-phosphate:20-O-methyl-19-chloroproansamitocin carbamoyltransferase, EC 2.1.3.-
   20-O-methyl-19-chloroproansamitocin + Carbamoylphosphate ⇌ N-desmethyl-4,5-desepoxy-maytansinol + Phosphate  (cytosol)
   Genes: smal:SMALA_0860

Genes: pnp:IJ22_49070, lbj:LBJ_1644, lbj:LBJ_2615, smal:SMALA_0860

Subsystem: Biosynthesis of ansamycins